One subsystem of Generic genome-scale metabolic model of Homo sapiens (WalhoutLab/eFPA), a genome-scale metabolic model of Homo sapiens: 75 reactions and 53 genes.

1. HMR 2472, EC 1.14.19.-
   H+ + linolenoyl-CoA + NADPH + O2 → (6Z,9Z,12Z,15Z)-octadecatetraenoyl-CoA + 2 H2O + NADP+  (cytosol)
   Genes: FADS2 or FADS1 or FADS3

2. HMR_2475, EC 2.3.1.199
   (6Z,9Z,12Z,15Z)-octadecatetraenoyl-CoA + H+ + malonyl-CoA → 3-keto-eicosa-8,11,14,17-all-cis-tetraenoyl-CoA + CO2 + CoA  (cytosol)
   Genes: ELOVL5 or ELOVL1 or ELOVL4 or ELOVL3 or ELOVL7 or ELOVL6 or ELOVL2
   Evidence: PMID 10970790

3. HMR_2478, EC 1.1.1.330
   3-keto-eicosa-8,11,14,17-all-cis-tetraenoyl-CoA + H+ + NADPH → 3(S)-hydroxy-all-cis-8,11,14,17-eicosatetraenoyl-CoA + NADP+  (cytosol)
   Genes: HSD17B12
   Evidence: PMID 10970790

4. HMR_2480, EC 4.2.1.134
   3(S)-hydroxy-all-cis-8,11,14,17-eicosatetraenoyl-CoA → eicosa-(2E,8Z,11Z,14Z,17Z)-pentaenoyl-CoA + H2O  (cytosol)
   Genes: HACD3 or HIGD2A or HACD1 or HACD4 or HACD2
   Evidence: PMID 10970790

5. HMR_2482, EC 1.3.1.93
   eicosa-(2E,8Z,11Z,14Z,17Z)-pentaenoyl-CoA + H+ + NADPH → (8Z,11Z,14Z,17Z)-eicosatetraenoyl-CoA + NADP+  (cytosol)
   Genes: TECR or TECRL
   Evidence: PMID 10970790

6. HMR 2484, EC 1.14.19.-
   (8Z,11Z,14Z,17Z)-eicosatetraenoyl-CoA + H+ + NADPH + O2 → (5Z,8Z,11Z,14Z,17Z)-eicosapentaenoyl-CoA + 2 H2O + NADP+  (cytosol)
   Genes: FADS2 or FADS1 or FADS3

7. HMR_2486, EC 2.3.1.199
   (5Z,8Z,11Z,14Z,17Z)-eicosapentaenoyl-CoA + H+ + malonyl-CoA → 3-oxo-docosa-7,10,13,16,19-all-cis-pentaenoyl-CoA + CO2 + CoA  (cytosol)
   Genes: ELOVL5 or ELOVL1 or ELOVL4 or ELOVL3 or ELOVL7 or ELOVL6 or ELOVL2
   Evidence: PMID 10970790

8. HMR_2489, EC 1.1.1.330
   3-oxo-docosa-7,10,13,16,19-all-cis-pentaenoyl-CoA + H+ + NADPH → 3(S)-hydroxy-docosa-7,10,13,16,19-all-cis-pentaenoyl-CoA + NADP+  (cytosol)
   Genes: HSD17B12
   Evidence: PMID 10970790

9. HMR_2491, EC 4.2.1.134
   3(S)-hydroxy-docosa-7,10,13,16,19-all-cis-pentaenoyl-CoA → 2-trans-7,10,13,16,19-all-cis-docosahexaenoyl-CoA + H2O  (cytosol)
   Genes: HACD3 or HIGD2A or HACD1 or HACD4 or HACD2
   Evidence: PMID 10970790

10. HMR_2493, EC 1.3.1.93
   2-trans-7,10,13,16,19-all-cis-docosahexaenoyl-CoA + H+ + NADPH → (7Z,10Z,13Z,16Z,19Z)-docosapentaenoyl-CoA + NADP+  (cytosol)
   Genes: TECR or TECRL
   Evidence: PMID 10970790

11. HMR 2495
   (7Z,10Z,13Z,16Z,19Z)-docosapentaenoyl-CoA + H+ + NADPH + O2 → (4Z,7Z,10Z,13Z,16Z,19Z)-docosahexaenoyl-CoA + 2 H2O + NADP+  (cytosol)

12. HMR_2497, EC 2.3.1.199
   (7Z,10Z,13Z,16Z,19Z)-docosapentaenoyl-CoA + H+ + malonyl-CoA → 3-oxo-tetracosa-9,12,15,18,21-all-cis-pentaenoyl-CoA + CO2 + CoA  (cytosol)
   Genes: ELOVL5 or ELOVL1 or ELOVL4 or ELOVL3 or ELOVL7 or ELOVL6 or ELOVL2
   Evidence: PMID 10970790

13. HMR_2499, EC 1.1.1.330
   3-oxo-tetracosa-9,12,15,18,21-all-cis-pentaenoyl-CoA + H+ + NADPH → 3(S)-hydroxy-tetracosa-9,12,15,18,21-all-cis-pentaenoyl-CoA + NADP+  (cytosol)
   Genes: HSD17B12
   Evidence: PMID 10970790

14. HMR_2501, EC 4.2.1.134
   3(S)-hydroxy-tetracosa-9,12,15,18,21-all-cis-pentaenoyl-CoA → 2-trans-9,12,15,18,21-all-cis-tetracosahexaenoyl-CoA + H2O  (cytosol)
   Genes: HACD3 or HIGD2A or HACD1 or HACD4 or HACD2
   Evidence: PMID 10970790

15. HMR_2503, EC 1.3.1.93
   2-trans-9,12,15,18,21-all-cis-tetracosahexaenoyl-CoA + H+ + NADPH → (9Z,12Z,15Z,18Z,21Z)-tetracosapentaenoyl-CoA + NADP+  (cytosol)
   Genes: TECR or TECRL
   Evidence: PMID 10970790

16. HMR_2505, EC 1.14.19.3
   (9Z,12Z,15Z,18Z,21Z)-tetracosapentaenoyl-CoA + H+ + NADH + O2 → (6Z,9Z,12Z,15Z,18Z,21Z)-tetracosahexaenoyl-CoA + 2 H2O + NAD+  (cytosol)
   Genes: FADS2 or FADS1 or FADS3

17. HMR_2515, EC 2.3.1.199
   (8Z,11Z,14Z,17Z)-eicosatetraenoyl-CoA + H+ + malonyl-CoA → 3-oxo-docosa-10,13,16,19-all-cis-tetraenoyl-CoA + CO2 + CoA  (cytosol)
   Genes: ELOVL5 or ELOVL1 or ELOVL4 or ELOVL3 or ELOVL7 or ELOVL6 or ELOVL2
   Evidence: PMID 10970790

18. HMR_2516, EC 1.1.1.330
   3-oxo-docosa-10,13,16,19-all-cis-tetraenoyl-CoA + H+ + NADPH → 3(S)-hydroxy-docosa-10,13,16,19-all-cis-tetraenoyl-CoA + NADP+  (cytosol)
   Genes: HSD17B12
   Evidence: PMID 10970790

19. HMR_2518, EC 4.2.1.134
   3(S)-hydroxy-docosa-10,13,16,19-all-cis-tetraenoyl-CoA → H2O + trans,cis,cis,cis,cis-2,10,13,16,19-docosapentaenoyl-CoA  (cytosol)
   Genes: HACD3 or HIGD2A or HACD1 or HACD4 or HACD2
   Evidence: PMID 10970790

20. HMR_2520, EC 1.3.1.93
   H+ + NADPH + trans,cis,cis,cis,cis-2,10,13,16,19-docosapentaenoyl-CoA → 10,13,16,19-docosatetraenoyl-CoA + NADP+  (cytosol)
   Genes: TECR or TECRL
   Evidence: PMID 10970790

21. HMR_2522, EC 2.3.1.199
   10,13,16,19-docosatetraenoyl-CoA + H+ + malonyl-CoA → 3-oxo-tetracosa-12,15,18,21-all-cis-tetraenoyl-CoA + CO2 + CoA  (cytosol)
   Genes: ELOVL5 or ELOVL1 or ELOVL4 or ELOVL3 or ELOVL7 or ELOVL6 or ELOVL2
   Evidence: PMID 10970790

22. HMR_2524, EC 1.1.1.330
   3-oxo-tetracosa-12,15,18,21-all-cis-tetraenoyl-CoA + H+ + NADPH → 3(S)-hydroxy-tetracosa-12,15,18,21-all-cis-tetraenoyl-CoA + NADP+  (cytosol)
   Genes: HSD17B12
   Evidence: PMID 10970790

23. HMR_2526, EC 4.2.1.134
   3(S)-hydroxy-tetracosa-12,15,18,21-all-cis-tetraenoyl-CoA → H2O + trans,cis,cis,cis,cis-2,12,15,18,21-tetracosapentaenoyl-CoA  (cytosol)
   Genes: HACD3 or HIGD2A or HACD1 or HACD4 or HACD2
   Evidence: PMID 10970790

24. HMR_2528, EC 1.3.1.93
   H+ + NADPH + trans,cis,cis,cis,cis-2,12,15,18,21-tetracosapentaenoyl-CoA → 12,15,18,21-tetracosatetraenoyl-CoA + NADP+  (cytosol)
   Genes: TECR or TECRL
   Evidence: PMID 10970790

25. HMR_2510, EC 1.3.3.6
   (6Z,9Z,12Z,15Z,18Z,21Z)-tetracosahexaenoyl-CoA + O2 → delta2-THA-CoA + H2O2  (peroxisome)
   Genes: ACOX3 or ACOX1
   Evidence: PMID 11734209

26. HMR_2511, EC 4.2.1.17
   delta2-THA-CoA + H2O → 3-hydroxy-THA-CoA  (peroxisome)
   Genes: HADHA and EHHADH and ECI1 and ECI2
   Evidence: PMID 11734209

27. HMR_2512, EC 1.1.1.35, 1.1.1.211
   3-hydroxy-THA-CoA + NAD+ → 3-keto-THA-CoA + H+ + NADH  (peroxisome)
   Genes: ACAA1 and EHHADH and HSD17B4
   Evidence: PMID 11734209

28. HMR_2513, EC 2.3.1.16
   3-keto-THA-CoA + CoA → (4Z,7Z,10Z,13Z,16Z,19Z)-docosahexaenoyl-CoA + acetyl-CoA  (peroxisome)
   Genes: ACAA1 and MYO5B
   Evidence: PMID 11734209

29. Very-Long-Chain 3-Oxoacyl Coenzyme A Synthase, EC 2.3.1.199
   H+ + linolenoyl-CoA + malonyl-CoA → 3-oxoeicosa-cis,cis,cis-11,14,17-trienoyl-CoA + CO2 + CoA  (cytosol)
   Genes: ELOVL5 or ELOVL1 or ELOVL4 or ELOVL3 or ELOVL7 or ELOVL6 or ELOVL2
   Evidence: PMID 10970790

30. Very-Long-Chain 3-Oxoacyl Coenzyme A Reductase, EC 1.1.1.330
   3-oxoeicosa-cis,cis,cis-11,14,17-trienoyl-CoA + H+ + NADPH → (3S)-hydroxy-eicosa-cis,cis,cis-11,14,17-trienoyl-CoA + NADP+  (cytosol)
   Genes: HSD17B12
   Evidence: PMID 10970790

31. Very-Long-Chain (3R)-3-Hydroxyacyl Coenzyme A Dehydratase, EC 4.2.1.134
   (3S)-hydroxy-eicosa-cis,cis,cis-11,14,17-trienoyl-CoA → H2O + trans,cis,cis,cis-2,11,14,17-eicosatetraenoyl-CoA  (cytosol)
   Genes: HACD3 or HIGD2A or HACD1 or HACD4 or HACD2
   Evidence: PMID 10970790

32. Very-Long-Chain Enoyl Coenzyme A Reductase, EC 1.3.1.93
   H+ + NADPH + trans,cis,cis,cis-2,11,14,17-eicosatetraenoyl-CoA → (11Z,14Z,17Z)-eicosatrienoyl-CoA + NADP+  (cytosol)
   Genes: TECR or TECRL
   Evidence: PMID 10970790

33. Very-Long-Chain 3-Oxoacyl Coenzyme A Synthase, EC 2.3.1.199
   (11Z,14Z,17Z)-eicosatrienoyl-CoA + H+ + malonyl-CoA → 3-oxo-docosa-13,16,19-all-cis-trienoyl-CoA + CO2 + CoA  (cytosol)
   Genes: ELOVL5 or ELOVL1 or ELOVL4 or ELOVL3 or ELOVL7 or ELOVL6 or ELOVL2
   Evidence: PMID 10970790

34. Very-Long-Chain 3-Oxoacyl Coenzyme A Reductase, EC 1.1.1.330
   3-oxo-docosa-13,16,19-all-cis-trienoyl-CoA + H+ + NADPH → 3(S)-hydroxy-docosa-13,16,19-all-cis-trienoyl-CoA + NADP+  (cytosol)
   Genes: HSD17B12
   Evidence: PMID 10970790

35. Very-Long-Chain (3R)-3-Hydroxyacyl Coenzyme A Dehydratase, EC 4.2.1.134
   3(S)-hydroxy-docosa-13,16,19-all-cis-trienoyl-CoA → H2O + trans,cis,cis,cis-2,13,16,19-docosatetraenoyl-CoA  (cytosol)
   Genes: HACD3 or HIGD2A or HACD1 or HACD4 or HACD2
   Evidence: PMID 10970790

36. Very-Long-Chain Enoyl Coenzyme A Reductase, EC 1.3.1.93
   H+ + NADPH + trans,cis,cis,cis-2,13,16,19-docosatetraenoyl-CoA → 13,16,19-docosatrienoyl-CoA + NADP+  (cytosol)
   Genes: TECR or TECRL
   Evidence: PMID 10970790

37. HMR_2544, EC 1.13.11.34
   EPA + O2 → 5(S)-HpEPE  (cytosol)
   Genes: ALOX5
   Evidence: PMID 10617998

38. HMR_2545
   5(S)-HEPE + H2O ⇌ 5(S)-HpEPE + 2 H+  (cytosol)
   Evidence: PMID 6330066

39. HMR_2549
   5(S)-HpEPE ⇌ H2O + leukotriene A5  (cytosol)
   Evidence: PMID 8847485

40. HMR_2550
   H2O + leukotriene A5 → 5,12-dihydroxy-(6E)-LTB5  (cytosol)
   Evidence: PMID 8847485

41. HMR_2551, EC 3.3.2.6
   H2O + leukotriene A5 ⇌ leukotriene B5  (cytosol)
   Genes: LTA4H
   Evidence: PMID 6330066, 6096400

42. HMR_2553, EC 1.14.13.30
   H+ + leukotriene B5 + NADPH + O2 → 20-hydroxy-LTB5 + H2O + NADP+  (cytosol)
   Genes: CYP4F11 or CYP4F22 or CYP4F2 or CYP4F8 or CYP4F3
   Evidence: PMID 8847485

43. HMR_2552, EC 4.4.1.20
   GSH + leukotriene A5 ⇌ leukotriene C5  (cytosol)
   Genes: LTC4S
   Evidence: PMID 6096400, 6330066

44. HMR_2556, EC 2.3.2.2
   H2O + leukotriene C5 ⇌ glutamate + leukotriene D5  (cytosol)
   Genes: GGT5 or GGT1 or GGTLC2 or GGT7 or ENSG00000133475 or GGT6 or GGTLC3
   Evidence: PMID 6096400, 6330066

45. HMR_2546, EC 1.1.1.184
   5(S)-HEPE + NADP+ ⇌ 5-oxo-EPE + H+ + NADPH  (cytosol)
   Genes: DHRS4 or CBR1 or CBR3
   Evidence: PMID 8847485

46. HMR_2548, EC 1.1.1.184
   5(S)-HEPE + NADP+ ⇌ 5-oxo-EPE + H+ + NADPH  (peroxisome)
   Genes: DHRS4 or CBR1 or CBR3
   Evidence: PMID 8847485

47. HMR_2555, EC 1.14.13.30
   H+ + leukotriene B5 + NADPH + O2 → 20-hydroxy-LTB5 + H2O + NADP+  (endoplasmic reticulum)
   Genes: CYP4F11 or CYP4F22 or CYP4F2 or CYP4F8 or CYP4F3
   Evidence: PMID 8847485

48. HMR_2557, EC 1.14.99.1
   EPA + O2 → 15(R)-HpEPE  (cytosol)
   Genes: PTGS2 or PTGS1
   Evidence: PMID 11034610

49. HMR 2558
   15(R)-HpEPE → 15(S)-HpEPE  (cytosol)

50. HMR_2559
   15(S)-HEPE + H2O ⇌ 15(S)-HpEPE + 2 H+  (cytosol)
   Evidence: PMID 11034610

51. HMR 2560
   15(R)-HEPE + H2O ⇌ 15(R)-HpEPE + 2 H+  (cytosol)

52. HMR_2561, EC 1.13.11.34
   15(R)-HEPE + O2 → 5(S),6(S)-epoxy-15(R)-HEPE + H2O  (cytosol)
   Genes: ALOX5

53. HMR_2562, EC 3.3.2.9, 3.3.2.10
   5(S),6(S)-epoxy-15(R)-HEPE + H2O → 15-epi-lipoxin B5  (cytosol)
   Genes: EPHX2 or EPHX1
   Evidence: PMID 11034610

54. HMR_2563, EC 3.3.2.9, 3.3.2.10
   5(S),6(S)-epoxy-15(R)-HEPE + H2O → 15-epi-lipoxin A5  (cytosol)
   Genes: EPHX2 or EPHX1
   Evidence: PMID 11034610

55. HMR_2565, EC 1.13.11.34
   EPA + O2 → 5(S)-HpEPE  (nucleus)
   Genes: ALOX5
   Evidence: PMID 10617998

56. HMR_2566, EC 1.14.99.1
   EPA + O2 → 15(R)-HpEPE  (nucleus)
   Genes: PTGS2 or PTGS1
   Evidence: PMID 11034610

57. HMR_2567
   15(R)-HEPE + H2O ⇌ 15(R)-HpEPE + 2 H+  (nucleus)

58. HMR_2568, EC 1.13.11.34
   15(R)-HEPE + O2 → 5(S),6(S)-epoxy-15(R)-HEPE + H2O  (nucleus)
   Genes: ALOX5
   Evidence: PMID 11034610

59. HMR_2570, EC 1.14.99.1
   EPA + O2 → 15(R)-HpEPE  (endoplasmic reticulum)
   Genes: PTGS2 or PTGS1
   Evidence: PMID 11034610

60. HMR 2571
   15(R)-HEPE + H2O ⇌ 15(R)-HpEPE + 2 H+  (endoplasmic reticulum)

61. HMR_2572, EC 1.13.11.34
   15(R)-HEPE + O2 → 5(S),6(S)-epoxy-15(R)-HEPE + H2O  (endoplasmic reticulum)
   Genes: ALOX5
   Evidence: PMID 11034610

62. HMR_2573, EC 3.3.2.9, 3.3.2.10
   5(S),6(S)-epoxy-15(R)-HEPE + H2O → 15-epi-lipoxin A5  (endoplasmic reticulum)
   Genes: EPHX2 or EPHX1
   Evidence: PMID 11034610

63. HMR_2574, EC 3.3.2.9, 3.3.2.10
   5(S),6(S)-epoxy-15(R)-HEPE + H2O → 15-epi-lipoxin B5  (endoplasmic reticulum)
   Genes: EPHX2 or EPHX1
   Evidence: PMID 11034610

64. HMR_2576, EC 1.14.99.1
   EPA + O2 → 15(R)-HpEPE  (peroxisome)
   Genes: PTGS2 or PTGS1
   Evidence: PMID 11034610

65. HMR_2577
   15(R)-HEPE + H2O ⇌ 15(R)-HpEPE + 2 H+  (peroxisome)

66. HMR_2578, EC 1.13.11.34
   15(R)-HEPE + O2 → 5(S),6(S)-epoxy-15(R)-HEPE + H2O  (peroxisome)
   Genes: ALOX5

67. HMR_2579, EC 3.3.2.9, 3.3.2.10
   5(S),6(S)-epoxy-15(R)-HEPE + H2O → 15-epi-lipoxin A5  (peroxisome)
   Genes: EPHX2 or EPHX1
   Evidence: PMID 11034610

68. HMR_2580, EC 3.3.2.9, 3.3.2.10
   5(S),6(S)-epoxy-15(R)-HEPE + H2O → 15-epi-lipoxin B5  (peroxisome)
   Genes: EPHX2 or EPHX1
   Evidence: PMID 11034610

69. Prostaglandin-Endoperoxide Synthase, EC 1.14.99.1
   EPA + H+ + NADPH + 2 O2 → H2O + NADP+ + PGH3  (cytosol)
   Genes: PTGS2 or PTGS1 or TBCB

70. HMR_2583, EC 5.3.99.3
   PGH3 ⇌ prostaglandin E3  (cytosol)
   Genes: PTGES3 or PTGES2 or PTGES
   Evidence: PMID 12234478

71. HMR_2582, EC 1.14.99.1
   EPA + H+ + NADPH + 2 O2 → H2O + NADP+ + PGH3  (nucleus)
   Genes: PTGS2 or PTGS1 or TBCB

72. HMR_2584, EC 5.3.99.3
   PGH3 ⇌ prostaglandin E3  (nucleus)
   Genes: PTGES3 or PTGES2 or PTGES
   Evidence: PMID 12234478

73. HMR_2586, EC 1.13.11.34
   (18R)-HEPE + O2 → 5,6-epoxy,(18R)-HEPE + H2O  (cytosol)
   Genes: ALOX5

74. HMR_2587
   5,12,18R-TriHEPE ⇌ 5,6-epoxy,(18R)-HEPE + H2O  (cytosol)
   Evidence: PMID 11034610

75. HMR_2588, EC 1.13.11.34
   (18R)-hydroxy-(5Z,8Z,11Z,14Z,16E)-eicosapentaenoic acid + O2 ⇌ 5,6-epoxy,(18R)-HEPE + H2O  (cytosol)
   Genes: ALOX5
   Evidence: PMID 11034610

Subsystem: Omega-3 fatty acid metabolism